Oxidative Phosphorylation in Dechlorosoma suillum PS
Subsystem of EMBL GEMs Dechlorosoma suillum PS, a genome-scale metabolic model of Dechlorosoma suillum PS. It holds 28 reactions and 44 genes.
The model file names no subsystems; reactions are grouped by the subsystem or pathway that their identifiers have in BiGG, VMH, KEGG or MetaCyc, so a group may be only a fragment of its pathway.

1. ATP synthase (four protons for one ATP) (periplasm), EC 3.6.3.14
   ADP [cytosol] + Phosphate [cytosol] + 4 H+ [periplasm] → ATP [cytosol] + 3 H+ [cytosol] + H2O [cytosol]
   Genes: WP_014235958.1 and WP_014235959.1 and WP_014235960.1 and WP_014235961.1 and WP_014235962.1 and WP_014235963.1 and WP_014235964.1 and WP_014235965.1

2. Cytochrome oxidase bd (ubiquinol-8: 2 protons)
   2 H+ [cytosol] + 0.5 O2 [cytosol] + Ubiquinol-8 [cytosol] → H2O [cytosol] + Ubiquinone-8 [cytosol] + 2 H+ [extracellular space]
   Genes: WP_014236987.1 and WP_014236988.1

3. Cytochrome oxidase bd (ubiquinol-8: 2 protons) (periplasm)
   2 H+ [cytosol] + 0.5 O2 [cytosol] + Ubiquinol-8 [cytosol] → H2O [cytosol] + Ubiquinone-8 [cytosol] + 2 H+ [periplasm]
   Genes: WP_014236987.1 and WP_014236988.1

4. Formate dehydrogenase (quinone-8: 2 protons), EC 1.2.2.1
   Formate [cytosol] + 3 H+ [cytosol] + Ubiquinone-8 [cytosol] → CO2 [cytosol] + Ubiquinol-8 [cytosol] + 2 H+ [extracellular space]
   Genes: WP_014238291.1 and WP_014238292.1 and WP_014238293.1

5. Formate dehydrogenase (quinone-8) (periplasm)
   2 H+ [cytosol] + Ubiquinone-8 [cytosol] + Formate [periplasm] → Ubiquinol-8 [cytosol] + CO2 [periplasm] + H+ [periplasm]
   Genes: (WP_014238291.1 and WP_014238292.1) or (WP_014238291.1 and WP_014238293.1) or (WP_014238291.1 and WP_014238292.1 and WP_014238293.1)

6. Formate dehydrogenase (quinone-8) (periplasm), EC 1.2.2.1
   2 H+ [cytosol] + Ubiquinone-8 [cytosol] + Formate [periplasm] → CO2 [cytosol] + Ubiquinol-8 [cytosol] + H+ [periplasm]
   Genes: WP_014238291.1 and WP_014238292.1 and WP_014238293.1

7. Hydrogenase (ubiquinone-8: 2 protons)
   2 H+ [cytosol] + H2 [cytosol] + Ubiquinone-8 [cytosol] → Ubiquinol-8 [cytosol] + 2 H+ [extracellular space]
   Genes: WP_014238024.1 and WP_014238027.1

8. Hydrogenase (ubiquinone-8: 2 protons) (periplasm)
   2 H+ [cytosol] + H2 [cytosol] + Ubiquinone-8 [cytosol] → Ubiquinol-8 [cytosol] + 2 H+ [periplasm]
   Genes: (WP_014238024.1 and WP_014238027.1) or (WP_014238024.1 and WP_014238025.1 and WP_014238027.1 and WP_043798341.1)

9. L-Lactate dehydrogenase (ubiquinone), EC 1.1.2.3
   L-Lactate + Ubiquinone-8 → Pyruvate + Ubiquinol-8  (cytosol)
   Genes: WP_014236754.1 or (WP_014236670.1 and WP_014236671.1 and WP_014236672.1)

10. NADPH Quinone Reductase (Ubiquinone-8)
   H+ + NADPH + Ubiquinone-8 → NADP+ + Ubiquinol-8  (cytosol)
   Genes: WP_014236330.1

11. NAD transhydrogenase, EC 1.6.1.3
   NAD+ + NADPH → NADH + NADP+  (cytosol)
   Genes: WP_014237951.1 and WP_014237952.1 and WP_014237953.1

12. Nitrite Reductase (NADH), EC 1.7.1.4
   5 H+ + 3 NADH + Nitrite → 2 H2O + 3 NAD+ + Ammonium  (cytosol)
   Genes: WP_014236899.1 and WP_014236900.1

13. Succinate dehyrdogenase
   FADH2 + Ubiquinone-8 → FAD + Ubiquinol-8  (cytosol)
   Genes: WP_014237268.1 and WP_014237269.1 and WP_014237270.1 and WP_014237271.1

14. Succinate dehydrogenase (irreversible)
   Ubiquinone-8 + Succinate → Fumarate + Ubiquinol-8  (cytosol)
   Genes: WP_014237268.1 and WP_014237269.1 and WP_014237270.1 and WP_014237271.1

15. Thioredoxin reductase (NADPH), EC 1.8.1.9
   H+ + NADPH + Oxidized thioredoxin → NADP+ + Reduced thioredoxin  (cytosol)
   Genes: WP_014236590.1 or WP_014236775.1 or WP_014236975.1 or WP_014238310.1 or (WP_014236775.1 and WP_014238229.1) or (WP_014236775.1 and WP_014238310.1)

16. CYO1b
   0.5 O2 + 2 Ferrocytochrome c C42H53FeN8O6S2 → H2O + 2 Ferricytochrome c  (cytosol)
   Genes: WP_014236713.1 and WP_014236714.1 and WP_014236715.1 and WP_014236716.1

17. CYO1 KT
   2 H+ [cytosol] + Ubiquinol-8 [cytosol] + 2 Ferricytochrome c [cytosol] → Ubiquinone-8 [cytosol] + 2 H+ [periplasm] + 2 Ferrocytochrome c C42H53FeN8O6S2 [cytosol]
   Genes: WP_014236886.1 and WP_014236887.1 and WP_014236888.1

18. Cytochrome oxidase bd (menaquinol-8: 2 protons) (periplasm)
   2 H+ [cytosol] + Menaquinol 8 [cytosol] + 0.5 O2 [cytosol] → H2O [cytosol] + Menaquinone 8 [cytosol] + 2 H+ [periplasm]
   Genes: WP_014236987.1 and WP_014236988.1

19. Formate Dehydrogenase (menaquinone-8: 2 protons), EC 1.2.2.1
   Formate [cytosol] + 3 H+ [cytosol] + Menaquinone 8 [cytosol] → CO2 [cytosol] + Menaquinol 8 [cytosol] + 2 H+ [extracellular space]
   Genes: WP_014238291.1 and WP_014238292.1 and WP_014238293.1

20. Formate Dehydrogenase (menaquinone-8) (periplasm)
   2 H+ [cytosol] + Menaquinone 8 [cytosol] + Formate [periplasm] → Menaquinol 8 [cytosol] + CO2 [periplasm] + H+ [periplasm]
   Genes: (WP_014238291.1 and WP_014238292.1) or (WP_014238291.1 and WP_014238292.1 and WP_014238293.1)

21. Formate Dehydrogenase (menaquinone-8) (periplasm), EC 1.2.2.1
   2 H+ [cytosol] + Menaquinone 8 [cytosol] + Formate [periplasm] → CO2 [cytosol] + Menaquinol 8 [cytosol] + H+ [periplasm]
   Genes: WP_014238291.1 and WP_014238292.1 and WP_014238293.1

22. Hydrogenase (menaquinone8: 2 protons) (periplasm)
   2 H+ [cytosol] + H2 [cytosol] + Menaquinone 8 [cytosol] → Menaquinol 8 [cytosol] + 2 H+ [periplasm]
   Genes: (WP_014238024.1 and WP_014238027.1) or (WP_014238024.1 and WP_014238025.1 and WP_014238027.1 and WP_043798341.1)

23. L-Lactate dehydrogenase (menaquinone), EC 1.1.2.3
   L-Lactate + Menaquinone 8 → Menaquinol 8 + Pyruvate  (cytosol)
   Genes: WP_014236754.1 or (WP_014236670.1 and WP_014236671.1 and WP_014236672.1)

24. NADH dehydrogenase (menaquinone-8 & 0 protons)
   H+ + Menaquinone 8 + NADH → Menaquinol 8 + NAD+  (cytosol)
   Genes: WP_014236361.1

25. NADPH Quinone Reductase (Menaquinone-8)
   H+ + Menaquinone 8 + NADPH → Menaquinol 8 + NADP+  (cytosol)
   Genes: WP_014236361.1

26. Hydrogenase (Demethylmenaquinone-8: 2 protons), EC 1.18.99.1
   2-Demethylmenaquinone 8 [cytosol] + 2 H+ [cytosol] + H2 [cytosol] → 2-Demethylmenaquinol 8 [cytosol] + 2 H+ [extracellular space]
   Genes: WP_014238024.1 and WP_014238027.1

27. Tetrathionate Dehydrogenase Demethylmenaquinol 8 periplasm
   2-Demethylmenaquinol 8 [cytosol] + Tetrathionate [periplasm] → 2-Demethylmenaquinone 8 [cytosol] + 2 H+ [periplasm] + 2 Thiosulfate [periplasm]

28. Hydrogenase (Demethylmenaquinone-8: 2 protons) (periplasm), EC 1.18.99.1
   2-Demethylmenaquinone 8 [cytosol] + 2 H+ [cytosol] + H2 [cytosol] → 2-Demethylmenaquinol 8 [cytosol] + 2 H+ [periplasm]
   Genes: (WP_014238024.1 and WP_014238027.1) or (WP_014238024.1 and WP_014238025.1 and WP_014238027.1 and WP_043798341.1)